blankName (saracardoso/Metabolic_Models): Carnitine shuttle (mitochondrial)
Organism: Homo sapiens
112 reactions and 8 genes.

reaction | equation | compartment | EC | gene rule | PMID
MAR00161 | CoA + O-butanoylcarnitine <=> butyryl-CoA + L-carnitine | mitochondria | 2.3.1.7 | CRAT or CPT2 | 12133002, 4475632, 5810070
MAR00162 | L-carnitine [mitochondria] + L-octanoylcarnitine [cytosol] <=> L-carnitine [cytosol] + L-octanoylcarnitine [mitochondria] | several | - | SLC25A20 | 14598172, 18406340, 6361812, 8132483, 1735445, 1988962, 2351134, 2355017, 7892212
MAR00160 | L-carnitine [cytosol] + O-butanoylcarnitine [mitochondria] => L-carnitine [mitochondria] + O-butanoylcarnitine [cytosol] | several | - | SLC25A20 | 14598172, 18406340, 6361812, 8132483, 1735445, 1988962, 2351134, 2355017, 7892212 Closed in the default model.
MAR00163 | CoA + L-octanoylcarnitine <=> L-carnitine + octanoyl-CoA | mitochondria | 2.3.1.137 | CROT | 1735445, 1988962, 2355017, 6361812, 7892212
MAR02592 | L-carnitine [mitochondria] + O-acetylcarnitine [cytosol] => L-carnitine [cytosol] + O-acetylcarnitine [mitochondria] | several | - | SLC25A20 or SLC25A29 | 14598172, 18406340, 6361812, 8132483, 1735445, 1988962, 2351134, 2355017, 7892212
MAR02596 | L-carnitine [cytosol] + O-propanoylcarnitine [mitochondria] <=> L-carnitine [mitochondria] + O-propanoylcarnitine [cytosol] | several | - | SLC25A20 or SLC25A29 | 14598172, 18406340, 6361812, 8132483, 1735445, 1988962, 2351134, 2355017, 7892212
MAR02593 | CoA + O-acetylcarnitine <=> acetyl-CoA + L-carnitine | mitochondria | 2.3.1.7 | CRAT or CPT2 | 14598172, 2351134, 6361812, 8132483
MAR02598 | CoA + O-propanoylcarnitine <=> L-carnitine + propanoyl-CoA | mitochondria | 2.3.1.7 | CRAT or CPT2 | 12133002, 4475632, 5810070
MAR02600 | L-carnitine [mitochondria] + malonyl-carnitin [cytosol] => L-carnitine [cytosol] + malonyl-carnitin [mitochondria] | several | - | SLC22A9 or SLC22A1 or SLC25A20 or SLC25A29 or SLC22A4 | 14598172, 18406340, 6361812, 8132483, 1735445, 1988962, 2351134, 2355017, 7892212
MAR02603 | dodecanoylcarnitine [mitochondria] + L-carnitine [cytosol] <=> dodecanoylcarnitine [cytosol] + L-carnitine [mitochondria] | several | - | SLC22A9 or SLC22A1 or SLC25A20 or SLC25A29 or SLC22A4 | -
MAR02601 | CoA + malonyl-carnitin <=> L-carnitine + malonyl-CoA | mitochondria | 2.3.1.7 | CRAT or CPT2 | 1735445, 1988962, 2355017, 6361812, 7892212
MAR02604 | CoA + dodecanoylcarnitine <=> lauroyl-CoA + L-carnitine | mitochondria | 2.3.1.7 | CRAT or CPT2 | -
MAR02606 | L-carnitine [cytosol] + tridecanoylcarnitine [mitochondria] <=> L-carnitine [mitochondria] + tridecanoylcarnitine [cytosol] | several | - | SLC22A9 or SLC22A1 or SLC25A20 or SLC25A29 or SLC22A4 | -
MAR02607 | CoA + tridecanoylcarnitine <=> L-carnitine + tridecanoyl-CoA | mitochondria | 2.3.1.7 | CRAT or CPT2 | -
MAR02609 | L-carnitine [cytosol] + tetradecanoylcarnitine [mitochondria] <=> L-carnitine [mitochondria] + tetradecanoylcarnitine [cytosol] | several | - | SLC22A9 or SLC22A1 or SLC25A20 or SLC25A29 or SLC22A4 | -
MAR02610 | CoA + tetradecanoylcarnitine <=> L-carnitine + myristoyl-CoA | mitochondria | 2.3.1.7 | CRAT or CPT2 | -
MAR02612 | L-carnitine [cytosol] + tetradecenoylcarnitine(5) [mitochondria] <=> L-carnitine [mitochondria] + tetradecenoylcarnitine(5) [cytosol] | several | - | SLC22A9 or SLC22A1 or SLC25A20 or SLC25A29 or SLC22A4 | -
MAR02613 | (9E)-tetradecenoyl-CoA + L-carnitine <=> CoA + tetradecenoylcarnitine(5) | mitochondria | 2.3.1.7 | CRAT or CPT2 | -
MAR02616 | L-carnitine [cytosol] + tetradecenoylcarnitine(7) [mitochondria] <=> L-carnitine [mitochondria] + tetradecenoylcarnitine(7) [cytosol] | several | - | SLC22A9 or SLC22A1 or SLC25A20 or SLC25A29 or SLC22A4 | -
MAR02618 | (7Z)-tetradecenoyl-CoA + L-carnitine <=> CoA + tetradecenoylcarnitine(7) | mitochondria | 2.3.1.7 | CRAT or CPT2 | -
MAR02621 | L-carnitine [cytosol] + tetradecenoylcarnitine(9) [mitochondria] <=> L-carnitine [mitochondria] + tetradecenoylcarnitine(9) [cytosol] | several | - | SLC22A9 or SLC22A1 or SLC25A20 or SLC25A29 or SLC22A4 | -
MAR02622 | 5-tetradecenoyl-CoA + L-carnitine <=> CoA + tetradecenoylcarnitine(9) | mitochondria | 2.3.1.7 | CRAT or CPT2 | -
MAR02624 | L-carnitine [cytosol] + pentadecanoylcarnitine [mitochondria] <=> L-carnitine [mitochondria] + pentadecanoylcarnitine [cytosol] | several | - | SLC22A9 or SLC22A1 or SLC25A20 or SLC25A29 or SLC22A4 | -
MAR02625 | CoA + pentadecanoylcarnitine <=> L-carnitine + pentadecanoyl-CoA | mitochondria | 2.3.1.7 | CRAT or CPT2 | -
MAR02630 | CoA + L-palmitoylcarnitine <=> L-carnitine + palmitoyl-CoA | mitochondria | 2.3.1.7 | CRAT or CPT2 | 1735445, 1988962, 2355017, 6361812, 7892212, 7711730
MAR02634 | hexadecenoylcarnitine(9) [mitochondria] + L-carnitine [cytosol] <=> hexadecenoylcarnitine(9) [cytosol] + L-carnitine [mitochondria] | several | - | SLC22A9 or SLC22A1 or SLC25A20 or SLC25A29 or SLC22A4 | -
MAR02635 | 7-hexadecenoyl-CoA + L-carnitine <=> CoA + hexadecenoylcarnitine(9) | mitochondria | 2.3.1.7 | CRAT or CPT2 | -
MAR02640 | CoA + palmitoleoyl-carnitine <=> L-carnitine + palmitoleoyl-CoA | mitochondria | 2.3.1.7 | CRAT or CPT2 | 1735445, 1988962, 2355017, 6361812, 7892212
MAR02644 | heptadecanoylcarnitine [mitochondria] + L-carnitine [cytosol] <=> heptadecanoylcarnitine [cytosol] + L-carnitine [mitochondria] | several | - | SLC22A9 or SLC22A1 or SLC25A20 or SLC25A29 or SLC22A4 | -
MAR02646 | CoA + heptadecanoylcarnitine <=> heptadecanoyl-CoA + L-carnitine | mitochondria | 2.3.1.7 | CRAT or CPT2 | -
MAR02649 | heptadecenoylcarnitine(7) [mitochondria] + L-carnitine [cytosol] <=> heptadecenoylcarnitine(7) [cytosol] + L-carnitine [mitochondria] | several | - | SLC22A9 or SLC22A1 or SLC25A20 or SLC25A29 or SLC22A4 | -
MAR02650 | (10Z)-heptadecenoyl-CoA + L-carnitine <=> CoA + heptadecenoylcarnitine(7) | mitochondria | 2.3.1.7 | CRAT or CPT2 | -
MAR02652 | heptadecenoylcarnitine(8) [mitochondria] + L-carnitine [cytosol] <=> heptadecenoylcarnitine(8) [cytosol] + L-carnitine [mitochondria] | several | - | SLC22A9 or SLC22A1 or SLC25A20 or SLC25A29 or SLC22A4 | -
MAR02653 | 9-heptadecenoyl-CoA + L-carnitine <=> CoA + heptadecenoylcarnitine(8) | mitochondria | 2.3.1.7 | CRAT or CPT2 | -
MAR02655 | L-carnitine [cytosol] + stearoylcarnitine [mitochondria] <=> L-carnitine [mitochondria] + stearoylcarnitine [cytosol] | several | - | SLC22A9 or SLC22A1 or SLC25A20 or SLC25A29 or SLC22A4 | -
MAR02656 | CoA + stearoylcarnitine <=> L-carnitine + stearoyl-CoA | mitochondria | 2.3.1.7 | CRAT or CPT2 | -
MAR02658 | L-carnitine [cytosol] + octadecenoylcarnitine(5) [mitochondria] <=> L-carnitine [mitochondria] + octadecenoylcarnitine(5) [cytosol] | several | - | SLC22A9 or SLC22A1 or SLC25A20 or SLC25A29 or SLC22A4 | -
MAR02659 | (13Z)-octadecenoyl-CoA + L-carnitine <=> CoA + octadecenoylcarnitine(5) | mitochondria | 2.3.1.7 | CRAT or CPT2 | -
MAR02661 | L-carnitine [cytosol] + octadecenoylcarnitine(7) [mitochondria] <=> L-carnitine [mitochondria] + octadecenoylcarnitine(7) [cytosol] | several | - | SLC22A9 or SLC22A1 or SLC25A20 or SLC25A29 or SLC22A4 | -
MAR02662 | CoA + octadecenoylcarnitine(7) <=> cis-vaccenoyl-CoA + L-carnitine | mitochondria | 2.3.1.7 | CRAT or CPT2 | -
MAR02664 | L-carnitine [cytosol] + L-oleoylcarnitine [mitochondria] <=> L-carnitine [mitochondria] + L-oleoylcarnitine [cytosol] | several | - | SLC22A9 or SLC22A1 or SLC25A20 or SLC25A29 or SLC22A4 | 14598172, 18406340, 6361812, 8132483, 1735445, 1988962, 2351134, 2355017, 7892212
MAR02665 | CoA + L-oleoylcarnitine <=> L-carnitine + oleoyl-CoA | mitochondria | 2.3.1.7 | CRAT or CPT2 | 1735445, 1988962, 2355017, 6361812, 7892212
MAR02667 | (9E)-octadecenoylcarnitine [cytosol] + L-carnitine [mitochondria] <=> (9E)-octadecenoylcarnitine [mitochondria] + L-carnitine [cytosol] | several | - | SLC22A9 or SLC22A1 or SLC25A20 or SLC25A29 or SLC22A4 | -
MAR02668 | (9E)-octadecenoyl-CoA + L-carnitine <=> (9E)-octadecenoylcarnitine + CoA | mitochondria | 2.3.1.7 | CRAT or CPT2 | -
MAR02629 | L-carnitine [cytosol] + L-palmitoylcarnitine [mitochondria] => L-carnitine [mitochondria] + L-palmitoylcarnitine [cytosol] | several | - | SLC22A9 or SLC22A1 or SLC25A20 or SLC25A29 or SLC22A4 | 14598172, 18406340, 6361812, 8132483, 1735445, 1988962, 2351134, 2355017, 7892212, 9399886 Closed in the default model.
MAR02670 | L-carnitine [cytosol] + octadecenoylcarnitine(11) [mitochondria] <=> L-carnitine [mitochondria] + octadecenoylcarnitine(11) [cytosol] | several | - | SLC22A9 or SLC22A1 or SLC25A20 or SLC25A29 or SLC22A4 | -
MAR02671 | (7Z)-octadecenoyl-CoA + L-carnitine <=> CoA + octadecenoylcarnitine(11) | mitochondria | 2.3.1.7 | CRAT or CPT2 | -
MAR02673 | (6Z,9Z)-octadecadienoylcarnitine [cytosol] + L-carnitine [mitochondria] <=> (6Z,9Z)-octadecadienoylcarnitine [mitochondria] + L-carnitine [cytosol] | several | - | SLC22A9 or SLC22A1 or SLC25A20 or SLC25A29 or SLC22A4 | -
MAR02674 | (6Z,9Z)-octadecadienoyl-CoA + L-carnitine <=> (6Z,9Z)-octadecadienoylcarnitine + CoA | mitochondria | 2.3.1.7 | CRAT or CPT2 | -
MAR02638 | L-carnitine [cytosol] + palmitoleoyl-carnitine [mitochondria] => L-carnitine [mitochondria] + palmitoleoyl-carnitine [cytosol] | several | - | SLC22A9 or SLC22A1 or SLC25A20 or SLC25A29 or SLC22A4 | 14598172, 18406340, 6361812, 8132483, 1735445, 1988962, 2351134, 2355017, 7892212 Closed in the default model.
MAR02676 | L-carnitine [cytosol] + nonadecanoylcarnitine [mitochondria] <=> L-carnitine [mitochondria] + nonadecanoylcarnitine [cytosol] | several | - | SLC22A9 or SLC22A1 or SLC25A20 or SLC25A29 or SLC22A4 | -
MAR02677 | CoA + nonadecanoylcarnitine <=> L-carnitine + nonadecanoyl-CoA | mitochondria | 2.3.1.7 | CRAT or CPT2 | -
MAR02679 | eicosanoylcarnitine [mitochondria] + L-carnitine [cytosol] <=> eicosanoylcarnitine [cytosol] + L-carnitine [mitochondria] | several | - | SLC22A9 or SLC22A1 or SLC25A20 or SLC25A29 or SLC22A4 | -
MAR02680 | CoA + eicosanoylcarnitine <=> eicosanoyl-CoA + L-carnitine | mitochondria | 2.3.1.7 | CRAT or CPT2 | -
MAR02682 | eicosenoylcarnitine(7) [mitochondria] + L-carnitine [cytosol] <=> eicosenoylcarnitine(7) [cytosol] + L-carnitine [mitochondria] | several | - | SLC22A9 or SLC22A1 or SLC25A20 or SLC25A29 or SLC22A4 | -
MAR02683 | (13Z)-eicosenoyl-CoA + L-carnitine <=> CoA + eicosenoylcarnitine(7) | mitochondria | 2.3.1.7 | CRAT or CPT2 | -
MAR02685 | eicosenoylcarnitine(9) [mitochondria] + L-carnitine [cytosol] <=> eicosenoylcarnitine(9) [cytosol] + L-carnitine [mitochondria] | several | - | SLC22A9 or SLC22A1 or SLC25A20 or SLC25A29 or SLC22A4 | -
MAR02686 | (11Z)-eicosenoyl-CoA + L-carnitine <=> CoA + eicosenoylcarnitine(9) | mitochondria | 2.3.1.7 | CRAT or CPT2 | -
MAR02688 | eicosenoylcarnitine(11) [mitochondria] + L-carnitine [cytosol] <=> eicosenoylcarnitine(11) [cytosol] + L-carnitine [mitochondria] | several | - | SLC22A9 or SLC22A1 or SLC25A20 or SLC25A29 or SLC22A4 | -
MAR02689 | 9-eicosenoyl-CoA + L-carnitine <=> CoA + eicosenoylcarnitine(11) | mitochondria | 2.3.1.7 | CRAT or CPT2 | -
MAR02691 | (8Z,11Z)-eicosadienoylcarnitine [cytosol] + L-carnitine [mitochondria] <=> (8Z,11Z)-eicosadienoylcarnitine [mitochondria] + L-carnitine [cytosol] | several | - | SLC22A9 or SLC22A1 or SLC25A20 or SLC25A29 or SLC22A4 | -
MAR02692 | (8Z,11Z)-eicosadienoyl-CoA + L-carnitine <=> (8Z,11Z)-eicosadienoylcarnitine + CoA | mitochondria | 2.3.1.7 | CRAT or CPT2 | -
MAR02695 | (5Z,8Z,11Z)-eicosatrienoylcarnitine [cytosol] + L-carnitine [mitochondria] <=> (5Z,8Z,11Z)-eicosatrienoylcarnitine [mitochondria] + L-carnitine [cytosol] | several | - | SLC22A9 or SLC22A1 or SLC25A20 or SLC25A29 or SLC22A4 | -
MAR02697 | (5Z,8Z,11Z)-eicosatrienoyl-CoA + L-carnitine <=> (5Z,8Z,11Z)-eicosatrienoylcarnitine + CoA | mitochondria | 2.3.1.7 | CRAT or CPT2 | -
MAR02700 | heneicosanoylcarnitine [mitochondria] + L-carnitine [cytosol] <=> heneicosanoylcarnitine [cytosol] + L-carnitine [mitochondria] | several | - | SLC22A9 or SLC22A1 or SLC25A20 or SLC25A29 or SLC22A4 | -
MAR02701 | CoA + heneicosanoylcarnitine <=> heneicosanoyl-CoA + L-carnitine | mitochondria | 2.3.1.7 | CRAT or CPT2 | -
MAR02703 | docosanoylcarnitine [mitochondria] + L-carnitine [cytosol] <=> docosanoylcarnitine [cytosol] + L-carnitine [mitochondria] | several | - | SLC22A9 or SLC22A1 or SLC25A20 or SLC25A29 or SLC22A4 | -
MAR02704 | CoA + docosanoylcarnitine <=> docosanoyl-CoA + L-carnitine | mitochondria | 2.3.1.7 | CRAT or CPT2 | -
MAR02706 | docosenoylcarnitine [mitochondria] + L-carnitine [cytosol] <=> docosenoylcarnitine [cytosol] + L-carnitine [mitochondria] | several | - | SLC22A9 or SLC22A1 or SLC25A20 or SLC25A29 or SLC22A4 | -
MAR02707 | (13Z)-docosenoyl-CoA + L-carnitine <=> CoA + docosenoylcarnitine | mitochondria | 2.3.1.7 | CRAT or CPT2 | -
MAR02709 | docosenoylcarnitine(11) [mitochondria] + L-carnitine [cytosol] <=> docosenoylcarnitine(11) [cytosol] + L-carnitine [mitochondria] | several | - | SLC22A9 or SLC22A1 or SLC25A20 or SLC25A29 or SLC22A4 | -
MAR02710 | (11Z)-docosenoyl-CoA + L-carnitine <=> CoA + docosenoylcarnitine(11) | mitochondria | 2.3.1.7 | CRAT or CPT2 | -
MAR02712 | L-carnitine [cytosol] + octadecatrienoylcarnitine [mitochondria] <=> L-carnitine [mitochondria] + octadecatrienoylcarnitine [cytosol] | several | - | SLC22A9 or SLC22A1 or SLC25A20 or SLC25A29 or SLC22A4 | -
MAR02713 | CoA + octadecatrienoylcarnitine <=> L-carnitine + linolenoyl-CoA | mitochondria | 2.3.1.7 | CRAT or CPT2 | -
MAR02715 | (6Z,9Z,12Z,15Z)-octadecatetraenoylcarnitine [cytosol] + L-carnitine [mitochondria] <=> (6Z,9Z,12Z,15Z)-octadecatetraenoylcarnitine [mitochondria] + L-carnitine [cytosol] | several | - | SLC22A9 or SLC22A1 or SLC25A20 or SLC25A29 or SLC22A4 | -
MAR02716 | (6Z,9Z,12Z,15Z)-octadecatetraenoyl-CoA + L-carnitine <=> (6Z,9Z,12Z,15Z)-octadecatetraenoylcarnitine + CoA | mitochondria | 2.3.1.7 | CRAT or CPT2 | -
MAR02718 | (8Z,11Z,14Z,17Z)-eicosatetraenoylcarnitine [cytosol] + L-carnitine [mitochondria] <=> (8Z,11Z,14Z,17Z)-eicosatetraenoylcarnitine [mitochondria] + L-carnitine [cytosol] | several | - | SLC22A9 or SLC22A1 or SLC25A20 or SLC25A29 or SLC22A4 | -
MAR02719 | (8Z,11Z,14Z,17Z)-eicosatetraenoyl-CoA + L-carnitine <=> (8Z,11Z,14Z,17Z)-eicosatetraenoylcarnitine + CoA | mitochondria | 2.3.1.7 | CRAT or CPT2 | -
MAR02722 | (5Z,8Z,11Z,14Z,17Z)-eicosapentaenoylcarnitine [cytosol] + L-carnitine [mitochondria] <=> (5Z,8Z,11Z,14Z,17Z)-eicosapentaenoylcarnitine [mitochondria] + L-carnitine [cytosol] | several | - | SLC22A9 or SLC22A1 or SLC25A20 or SLC25A29 or SLC22A4 | -
MAR02724 | (5Z,8Z,11Z,14Z,17Z)-eicosapentaenoyl-CoA + L-carnitine <=> (5Z,8Z,11Z,14Z,17Z)-eicosapentaenoylcarnitine + CoA | mitochondria | 2.3.1.7 | CRAT or CPT2 | -
MAR02727 | (7Z,10Z,13Z,16Z,19Z)-docosapentaenoylcarnitine [cytosol] + L-carnitine [mitochondria] <=> (7Z,10Z,13Z,16Z,19Z)-docosapentaenoylcarnitine [mitochondria] + L-carnitine [cytosol] | several | - | SLC22A9 or SLC22A1 or SLC25A20 or SLC25A29 or SLC22A4 | -
MAR02729 | (7Z,10Z,13Z,16Z,19Z)-docosapentaenoyl-CoA + L-carnitine <=> (7Z,10Z,13Z,16Z,19Z)-docosapentaenoylcarnitine + CoA | mitochondria | 2.3.1.7 | CRAT or CPT2 | -
MAR02731 | docosahexaenoylcarnitine [mitochondria] + L-carnitine [cytosol] <=> docosahexaenoylcarnitine [cytosol] + L-carnitine [mitochondria] | several | - | SLC22A9 or SLC22A1 or SLC25A20 or SLC25A29 or SLC22A4 | -
MAR02732 | (4Z,7Z,10Z,13Z,16Z,19Z)-docosahexaenoyl-CoA + L-carnitine <=> CoA + docosahexaenoylcarnitine | mitochondria | 2.3.1.7 | CRAT or CPT2 | -
MAR02734 | (11Z,14Z,17Z)-eicosatrienoylcarnitine [cytosol] + L-carnitine [mitochondria] <=> (11Z,14Z,17Z)-eicosatrienoylcarnitine [mitochondria] + L-carnitine [cytosol] | several | - | SLC22A9 or SLC22A1 or SLC25A20 or SLC25A29 or SLC22A4 | -
MAR02735 | (11Z,14Z,17Z)-eicosatrienoyl-CoA + L-carnitine <=> (11Z,14Z,17Z)-eicosatrienoylcarnitine + CoA | mitochondria | 2.3.1.7 | CRAT or CPT2 | -
MAR02737 | 13,16,19-docosatrienoylcarnitine [cytosol] + L-carnitine [mitochondria] <=> 13,16,19-docosatrienoylcarnitine [mitochondria] + L-carnitine [cytosol] | several | - | SLC22A9 or SLC22A1 or SLC25A20 or SLC25A29 or SLC22A4 | -
MAR02738 | 13,16,19-docosatrienoyl-CoA + L-carnitine <=> 13,16,19-docosatrienoylcarnitine + CoA | mitochondria | 2.3.1.7 | CRAT or CPT2 | -
MAR02740 | 10,13,16,19-docosatetraenoylcarnitine [cytosol] + L-carnitine [mitochondria] <=> 10,13,16,19-docosatetraenoylcarnitine [mitochondria] + L-carnitine [cytosol] | several | - | SLC22A9 or SLC22A1 or SLC25A20 or SLC25A29 or SLC22A4 | -
MAR02741 | 10,13,16,19-docosatetraenoyl-CoA + L-carnitine <=> 10,13,16,19-docosatetraenoylcarnitine + CoA | mitochondria | 2.3.1.7 | CRAT or CPT2 | -
MAR02744 | L-carnitine [cytosol] + linoleic-carnitine [mitochondria] <=> L-carnitine [mitochondria] + linoleic-carnitine [cytosol] | several | - | SLC22A9 or SLC22A1 or SLC25A20 or SLC25A29 or SLC22A4 | -
MAR02748 | gamma-linolenoylcarnitine [mitochondria] + L-carnitine [cytosol] <=> gamma-linolenoylcarnitine [cytosol] + L-carnitine [mitochondria] | several | - | SLC22A9 or SLC22A1 or SLC25A20 or SLC25A29 or SLC22A4 | -
MAR02750 | CoA + gamma-linolenoylcarnitine <=> gamma-linolenoyl-CoA + L-carnitine | mitochondria | 2.3.1.7 | CRAT or CPT2 | -
MAR02753 | eicosatrienoylcarnitine [mitochondria] + L-carnitine [cytosol] <=> eicosatrienoylcarnitine [cytosol] + L-carnitine [mitochondria] | several | - | SLC22A9 or SLC22A1 or SLC25A20 or SLC25A29 or SLC22A4 | -
MAR02754 | CoA + eicosatrienoylcarnitine <=> dihomo-gamma-linolenoyl-CoA + L-carnitine | mitochondria | 2.3.1.7 | CRAT or CPT2 | -
MAR02758 | arachidonyl-carnitine + CoA <=> arachidonyl-CoA + L-carnitine | mitochondria | 2.3.1.7 | CRAT or CPT2 | -
MAR02760 | L-carnitine [cytosol] + ocosatetraenoylcarnitine [mitochondria] <=> L-carnitine [mitochondria] + ocosatetraenoylcarnitine [cytosol] | several | - | SLC22A9 or SLC22A1 or SLC25A20 or SLC25A29 or SLC22A4 | -
MAR02761 | (7Z,10Z,13Z,16Z)-docosatetraenoyl-CoA + L-carnitine <=> CoA + ocosatetraenoylcarnitine | mitochondria | 2.3.1.7 | CRAT or CPT2 | -
MAR02764 | (4Z,7Z,10Z,13Z,16Z)-docosapentaenoylcarnitine [cytosol] + L-carnitine [mitochondria] <=> (4Z,7Z,10Z,13Z,16Z)-docosapentaenoylcarnitine [mitochondria] + L-carnitine [cytosol] | several | - | SLC22A9 or SLC22A1 or SLC25A20 or SLC25A29 or SLC22A4 | -
MAR02766 | (4Z,7Z,10Z,13Z,16Z)-docosapentaenoyl-CoA + L-carnitine <=> (4Z,7Z,10Z,13Z,16Z)-docosapentaenoylcarnitine + CoA | mitochondria | 2.3.1.7 | CRAT or CPT2 | -
MAR02757 | arachidonyl-carnitine [mitochondria] + L-carnitine [cytosol] => arachidonyl-carnitine [cytosol] + L-carnitine [mitochondria] | several | - | SLC22A9 or SLC22A1 or SLC25A20 or SLC25A29 or SLC22A4 | - Closed in the default model.
MAR02769 | eicosadienoylcarnitine [mitochondria] + L-carnitine [cytosol] <=> eicosadienoylcarnitine [cytosol] + L-carnitine [mitochondria] | several | - | SLC22A9 or SLC22A1 or SLC25A20 or SLC25A29 or SLC22A4 | -
MAR02770 | (11Z,14Z)-eicosadienoyl-CoA + L-carnitine <=> CoA + eicosadienoylcarnitine | mitochondria | 2.3.1.7 | CRAT or CPT2 | -
MAR02772 | (13Z,16Z)-docosadienoylcarnitine [cytosol] + L-carnitine [mitochondria] <=> (13Z,16Z)-docosadienoylcarnitine [mitochondria] + L-carnitine [cytosol] | several | - | SLC22A9 or SLC22A1 or SLC25A20 or SLC25A29 or SLC22A4 | -
MAR02773 | (13Z,16Z)-docosadienoyl-CoA + L-carnitine <=> (13Z,16Z)-docosadienoylcarnitine + CoA + H+ | mitochondria | 2.3.1.7 | CRAT or CPT2 | -
MAR02775 | 10,13,16-docosatrienoylcarnitine [cytosol] + L-carnitine [mitochondria] <=> 10,13,16-docosatrienoylcarnitine [mitochondria] + L-carnitine [cytosol] | several | - | SLC22A9 or SLC22A1 or SLC25A20 or SLC25A29 or SLC22A4 | -
MAR02776 | 10,13,16-docosatrienoyl-CoA + L-carnitine <=> 10,13,16-docosatrienoylcarnitine + CoA | mitochondria | 2.3.1.7 | CRAT or CPT2 | -
MAR03520 | 4,8-dimethylnonanoylcarnitine [cytosol] + L-carnitine [mitochondria] <=> 4,8-dimethylnonanoylcarnitine [mitochondria] + L-carnitine [cytosol] | several | - | - | -
MAR03519 | 4(R),8-dimethyl-nonanoyl-CoA + L-carnitine <=> 4,8-dimethylnonanoylcarnitine + CoA | mitochondria | - | - | -
MAR08417 | 2(S),6-dimethyl-heptanoyl-CoA + L-carnitine => 2,6-dimethylheptanoyl-carnitine + CoA | mitochondria | - | - | - Closed in the default model.
MAR08418 | 2,6-dimethylheptanoyl-carnitine [cytosol] + L-carnitine [mitochondria] => 2,6-dimethylheptanoyl-carnitine [mitochondria] + L-carnitine [cytosol] | several | - | - | - Closed in the default model.
MAR02745 | CoA + linoleic-carnitine => L-carnitine + linoleoyl-CoA | mitochondria | 2.3.1.7 | CRAT or CPT2 | -

Genes: SLC25A20, CRAT, CPT2, CROT, SLC25A29, SLC22A9, SLC22A1, SLC22A4